AGORA2 Bacteroides fragilis 3 1 12: NAD metabolism
Organism: Bacteroides fragilis 3 1 12
16 reactions and 16 genes.

- L-aspartate + H2O + O2 -> Hydrogen peroxide + Ammonium + Oxaloacetate in the cytosol. L-aspartate oxidase (EC 1.4.3.16), encoded by 457424.5.peg.4529.
- L-aspartate + O2 -> Hydrogen peroxide + H+ + Iminoaspartate in the cytosol. L-aspartate oxidase (EC 1.4.3.16), encoded by 457424.5.4529.peg.
- Dihydroxyacetone phosphate + Iminoaspartate -> 2 H2O + phosphate + quinolinate(2-) in the cytosol. quinolinate synthase (EC 4.1.99.-), encoded by 457424.5.4540.peg.
- 2 H+ + 5-Phospho-alpha-D-ribose 1-diphosphate + quinolinate(2-) -> CO2 + Nicotinate D-ribonucleotide + Diphosphate in the cytosol. Nicotinate-Nucleotide Diphosphorylase (Carboxylating) (EC 2.4.2.19), encoded by 457424.5.136.peg.
- ATP + H+ + Nicotinate D-ribonucleotide -> Deamino-NAD+ + Diphosphate in the cytosol. Nicotinate-Nucleotide Adenylyltransferase (EC 2.7.7.1, 2.7.7.18), encoded by 457424.5.3912.peg.
- ATP + Deamino-NAD+ + Ammonium -> AMP + H+ + NAD+ + Diphosphate in the cytosol. NAD synthase (nh3) (EC 6.3.1.5, 6.3.5.1), encoded by 457424.5.3159.peg.
- ATP + Deamino-NAD+ + L-glutamine + H2O -> AMP + L-glutamate + H+ + NAD+ + Diphosphate in the cytosol. NAD Synthase (Glutamine-Hydrolysing) (EC 6.3.5.1), encoded by 457424.5.peg.3159.
- 5,6-Dimethylbenzimidazole + Nicotinate D-ribonucleotide -> N1-(5-Phospho-alpha-D-ribosyl)-5,6-dimethylbenzimidazole + H+ + Nicotinate in the cytosol. Nicotinate-nucleotide dimethylbenzimidazole phosphoribosyltransferase (EC 2.4.2.21), encoded by 457424.5.peg.1434.
- H+ + Nicotinate + 5-Phospho-alpha-D-ribose 1-diphosphate -> Nicotinate D-ribonucleotide + Diphosphate in the cytosol. NAPRTase (EC 2.4.2.11), encoded by 457424.5.peg.4490.
- H2O + Nicotinate D-ribonucleotide -> Nicotinate D-ribonucleoside + phosphate in the cytosol. Nicotinate D-Ribonucleotide Phosphohydrolase (EC 3.1.3.-, 3.1.3.5), encoded by (457424.5.peg.2414 and 457424.5.peg.2415) or 457424.5.peg.2962 or 457424.5.peg.441.
- ATP + Nicotinate D-ribonucleoside -> ADP + H+ + Nicotinate D-ribonucleotide in the cytosol. Nicotinate D-Ribonucleoside Kinase (EC 2.7.1.173), no gene assigned.
- H+ + Nicotinate + alpha-D-Ribose 1-phosphate <-> Nicotinate D-ribonucleoside + phosphate in the cytosol. nucleotide phosphatase (EC 2.4.2.1), encoded by 457424.5.peg.4395 or 457424.5.peg.4438.
- L-aspartate + FMN -> Reduced FMN + H+ + Iminoaspartate in the cytosol. L-aspartate oxidase (EC 1.4.3.16), encoded by 457424.5.peg.4529.
- ATP + NAD+ -> ADP + H+ + NADP+ in the cytosol. NAD Kinase (EC 2.7.1.23), encoded by 457424.5.peg.3723.
- dTTP + NAD+ -> dTDP + H+ + NADP+ in the cytosol. NAD kinase (dTTP) (EC 2.7.1.23), encoded by 457424.5.peg.3723.
- phosphate + N-Ribosylnicotinamide <-> H+ + Nicotinamide + alpha-D-Ribose 1-phosphate in the cytosol. Purine-Nucleoside Phosphorylase (EC 2.4.2.-, 2.4.2.1), encoded by 457424.5.peg.4395 or 457424.5.peg.4438.